One subsystem of Path2Models BMID000000141966, a genome-scale metabolic model of Methanotorris igneus (strain DSM 5666 / JCM 11834 / Kol 5): 8 reactions and 7 genes.
The model assigns no subsystems; reactions are grouped by the KEGG pathway of their KEGG reaction, so a group may be only a fragment of its pathway. Arrows are two-way because the pipeline did not curate directions.

- [Enzyme]-S-sulfanylcysteine + C15813 <-> C15814 in the intracellular. R07461, encoded by thiI.
- 2-Methyl-4-amino-5-hydroxymethylpyrimidine diphosphate + ADP <-> ATP + 4-amino-2-methyl-5-phosphonatomethylpyrimidine(2-) in the intracellular. ATP:4-amino-2-methyl-5-phosphomethylpyrimidine phosphotransferase (EC 2.7.4.7), encoded by METIG_RS04080 or MetaCyc_GIW6_834_MONOMER.
- H(+) + ADP + 4-amino-2-methyl-5-phosphonatomethylpyrimidine(2-) <-> ATP + 4-amino-5-hydroxymethyl-2-methylpyrimidine in the intracellular. ATP:4-amino-5-hydroxymethyl-2-methylpyrimidine 5-phosphotransferase (EC 2.7.1.49), encoded by METIG_RS04080 or MetaCyc_GIW6_834_MONOMER.
- 4-amino-5-hydroxymethyl-2-methylpyrimidine <-> 5-amino-1-(5-phosphonato-D-ribosyl)imidazol-3-ium in the intracellular. R03472, encoded by thiC.
- H(+) + 2-Methyl-4-amino-5-hydroxymethylpyrimidine diphosphate + 4-methyl-5-(2-phosphonatooxyethyl)thiazole(2-) <-> diphosphate(3-) + thiamine(1+) monophosphate(2-) in the intracellular. 2-methyl-4-amino-5-hydroxymethylpyrimidine-diphosphate:4-methyl-5-(2-phosphoethyl)-thiazole 2-methyl-4-aminopyridine-5-methenyltransferase (EC 2.5.1.3), encoded by MetaCyc_GIW6_834_MONOMER.
- ATP + thiamine(1+) monophosphate(2-) <-> ADP + Thiamine diphosphate in the intracellular. ATP:thiamin-phosphate phosphotransferase (EC 2.7.4.16), encoded by thiL or MetaCyc_GIW6_305_MONOMER or MetaCyc_GIW6_864_MONOMER.
- H2O + Thiamine diphosphate <-> H(+) + thiamine(1+) monophosphate(2-) + phosphate in the intracellular. Thiamin diphosphate phosphohydrolase (EC 3.6.1.15), encoded by thiL.
- H(+) + ADP + 4-methyl-5-(2-phosphonatooxyethyl)thiazole(2-) <-> ATP + 5-(2-hydroxyethyl)-4-methylthiazole in the intracellular. ATP:4-methyl-5-(2-hydroxyethyl)-thiazole 2-phosphotransferase (EC 2.7.1.50), no gene assigned.

Subsystem: Thiamine metabolism